Cardiolipin Biosynthesis CL(14:0/14:1(11Z)/14:1(11Z)/18:0) (SMP0007412, PW008270)

Organism: Saccharomyces cerevisiae
Category: Metabolite Pathway / Metabolic

Description
The biosynthesis of cardiolipin (CL) begins in the endoplasmic reticulum. Glycerone phosphate interacts with an NADPH resulting in the release of NADP and glycerol 3-phosphate. Glycerol 3-phosphate reacts with glycerol-3-phosphate O-acyltransferase resulting in the release of 1-acyl-sn-glycerol 3-phosphate (lysophosphatidic acid or LysoPA). The resulting compound reacts with an acyl-CoA via lysophosphatidate acyltransferase, resulting in the release of a phosphatidic acid (PA or 1,2-diacyl-sn-glycerol 3-phosphate). Phosphatidic acid is transported to the mitochondrial outer membrane. Once in, it gets transported into the mitochondrial inner membrane. The phosphatidic acid reacts with cytidine triphosphate through a phosphatidate cytidyltransferase resulting in the release of a CDP-diacylglycerol (CDP-DG). The resulting compound reacts with a glycerol 3-phosphate through a CDP-diacylglycerol-glycerol-3-phosphate 3-phosphatidyltransferase resulting in the release of cytidine monophosphate and phosphatidylglycerophosphate (PGP). PGP reacts with phosphatidylglycerophosphatase GEP4 resulting in the release of phosphatidylglycerol (PG). PG reacts with a CDP-DG through a cardiolipin synthase resulting in the release of CL and cytidine monophosphate. Cardiolipin remodelling begins with the removal of an acyl chain to form 1-monolysocardiolipin (1-MLCL) via the lipase Cld1p. This is followed by the enzyme Taz1p transferring an acyl chain from a phospholipid (e.g. phosphatidylcholine) to reform cardiolipin.

Reactions and transport
1. Hydrogen Ion + Glycerone phosphate + NADPH => NADP + Glycerol 3-phosphate
2. (2E)-Hexadecenoyl-CoA + Glycerol 3-phosphate => Coenzyme A + 1-palmitoylglycerol 3-phosphate; catalysed by Glycerol-3-phosphate O-acyltransferase (GPT2, SCT1)
3. Palmityl-CoA + 1-palmitoylglycerol 3-phosphate => Coenzyme A + PA(14:0/14:1(11Z)); catalysed by oleoyl-CoA: lysophosphatidate acyltransferase (LOA1, ALE1, TGL4, SLC1, TGL5)
4. Transport: PA(14:0/14:1(11Z)) [Mitochondrial Outer Membrane] => PA(14:0/14:1(11Z)) [Inner Membrane]; transporter: Ups1/Mdm35p heterodimer (UPS1, MDM35)
5. Transport: PA(14:0/14:1(11Z)) [Endoplasmic Reticulum] => PA(14:0/14:1(11Z)) [Mitochondrial Outer Membrane]; transporter: ERMES COMPLEX (MMM1, MDM12, MDM10, MDM34)
6. PA(14:0/14:1(11Z)) + Cytidine triphosphate + Hydrogen Ion => CDP-DG(14:0/14:1(11Z)) + Pyrophosphate; catalysed by Phosphatidate cytidylyltransferase (CDS1, TAM41); EC 2.7.7.41
7. CDP-DG(14:0/14:1(11Z)) + Glycerol 3-phosphate => Cytidine monophosphate + PGP(16:0/16:0) + Hydrogen Ion; catalysed by CDP-diacylglycerol--glycerol-3-phosphate 3-phosphatidyltransferase (PGS1); EC 2.7.8.5
8. Water + PGP(16:0/16:0) => PG(16:0/16:0) + Phosphate; catalysed by Phosphatidylglycerophosphatase GEP4, mitochondrial (GEP4); EC 3.1.3.27
9. PG(16:0/16:0) + CDP-DG(14:1(11Z)/18:0) => Cytidine monophosphate + CL(14:0/14:1(11Z)/14:1(11Z)/18:0) + Hydrogen Ion; catalysed by Cardiolipin synthase (CMP-forming) (CRD1); EC 2.7.8.41
10. CL(14:0/14:1(11Z)/14:1(11Z)/18:0) => CL(14:0/14:1(11Z)/14:1(11Z)/18:0) (the change is not specified)
11. CL(14:0/14:1(11Z)/14:1(11Z)/18:0) => 1-MLCL(0:0/16:0/16:0/16:0); catalysed by lipase Cldp1 (CENPK1137D_3078)
12. 1-MLCL(0:0/16:0/16:0/16:0) => 2-MLCL(16:0/16:0/16:0/0:0)
13. 2-MLCL(16:0/16:0/16:0/0:0) => 2-MLCL(16:0/16:0/16:0/0:0) (the change is not specified)
14. 2-MLCL(16:0/16:0/16:0/0:0) => CL(14:0/14:1(11Z)/14:1(11Z)/18:0); catalysed by transacylase Taz1p (CENPK1137D_1833)

Proteins
Glycerol-3-phosphate O-acyltransferase 2 (GPT2, P36148); Glycerol-3-phosphate O-acyltransferase 1 (SCT1, P32784); acyl-CoA:lyso-phospholipid acyltransferase (ALE1, Q08548); Probable 1-acyl-sn-glycerol-3-phosphate acyltransferase (SLC1, P33333); Lipase 4 (TGL4, P36165); Lysophosphatidic acid:oleoyl-CoA acyltransferase 1 (LOA1, Q06508); Lipase 5 (TGL5, Q12043); CDP-diacylglycerol--glycerol-3-phosphate 3-phosphatidyltransferase (PGS1, P25578); Phosphatidate cytidylyltransferase, mitochondrial (TAM41, P53230); Phosphatidylglycerophosphatase GEP4, mitochondrial (GEP4, P38812); Protein UPS1, mitochondrial (UPS1, Q05776); Mitochondrial distribution and morphology protein 34 (MDM34, P53083); Phosphatidate cytidylyltransferase (CDS1, P38221); Mitochondrial distribution and morphology protein 35 (MDM35, O60200); Maintenance of mitochondrial morphology protein 1 (MMM1, P41800); Mitochondrial distribution and morphology protein 10 (MDM10, P18409); Mitochondrial distribution and morphology protein 12 (MDM12, Q92328); Cardiolipin synthase (CMP-forming) (CRD1, Q07560); lipase Cldp1 (CENPK1137D_3078, N1P9W4); transacylase Taz1p (CENPK1137D_1833, N1NWI7)

Metabolites
(2E)-Hexadecenoyl-CoA; 1-MLCL(0:0/16:0/16:0/16:0); 1-palmitoylglycerol 3-phosphate; 2-MLCL(16:0/16:0/16:0/0:0); CDP-DG(14:0/14:1(11Z)); CDP-DG(14:1(11Z)/18:0); CL(14:0/14:1(11Z)/14:1(11Z)/18:0); Coenzyme A; Cytidine monophosphate; Cytidine triphosphate; Glycerol 3-phosphate; Glycerone phosphate; Hydrogen Ion; NADP; NADPH; PA(14:0/14:1(11Z)); PG(16:0/16:0); PGP(16:0/16:0); Palmityl-CoA; Phosphate; Pyrophosphate; Water

References
PMID 8196651, PMID 7961476, PMID 15210723, PMID 7476212, PMID 8789261, PMID 9169874, PMID 11544256, PMID 8196765, PMID 24374639, PMID 7608137, PMID 1332308, PMID 8972579, PMID 8203164